Pathway: Metabolic pathways - Neisseria musculi (part 2 of 6)
KEGG pathway nmus01100
Organism: Neisseria musculi (Prokaryotes > Bacteria > Betaproteobacteria > Neisseria)
Derived from the reference map by orthology, which does not show that the pathway is active here.

[Histidine biosynthesis, PRPP => histidine (module M00026, complete in this genome)]
(5) N-(5'-Phospho-D-1'-ribulosylformimino)-5-amino-1-(5''-phospho-D-ribosyl)-4-imidazolecarboxamide <=> D-erythro-1-(Imidazol-4-yl)glycerol 3-phosphate. N-(5'-Phospho-D-1'-ribulosylformimino)-5-amino-1-(5''-phospho-D-ribosyl)-4-imidazolecarboxamide + L-Glutamine <=> D-erythro-1-(Imidazol-4-yl)glycerol 3-phosphate + 1-(5'-Phosphoribosyl)-5-amino-4-imidazolecarboxamide + L-Glutamate (R04558, EC 4.3.2.10). Catalysed by imidazole glycerol-phosphate synthase subunit HisF: hisF (H7A79_0288); imidazole glycerol-phosphate synthase subunit HisH: hisH (H7A79_0284).
(6) D-erythro-1-(Imidazol-4-yl)glycerol 3-phosphate <=> 3-(Imidazol-4-yl)-2-oxopropyl phosphate. D-erythro-1-(Imidazol-4-yl)glycerol 3-phosphate <=> 3-(Imidazol-4-yl)-2-oxopropyl phosphate + H2O (R03457, EC 4.2.1.19). Catalysed by imidazoleglycerol-phosphate dehydratase: H7A79_1684.
(7) 3-(Imidazol-4-yl)-2-oxopropyl phosphate <=> L-Histidinol phosphate. L-Histidinol phosphate + 2-Oxoglutarate <=> 3-(Imidazol-4-yl)-2-oxopropyl phosphate + L-Glutamate (R03243, EC 2.6.1.9). Catalysed by histidinol-phosphate aminotransferase: hisC (H7A79_1685).
(8) L-Histidinol phosphate <=> L-Histidinol. Reaction R03013. No gene is listed for this step.
(9) L-Histidinol <=> L-Histidinal. L-Histidinol + NAD+ <=> L-Histidinal + NADH + H+ (R03012, EC 1.1.1.23). Catalysed by histidinol dehydrogenase: hisD (H7A79_1502).
(10) L-Histidinal <=> L-Histidine. L-Histidinal + H2O + NAD+ <=> L-Histidine + NADH + H+ (R01163, EC 1.1.1.23). Catalysed by histidinol dehydrogenase: hisD.

[Deoxyribonucleotide biosynthesis, ADP/GDP/CDP/UDP => dATP/dGTP/dCTP/dUTP (module M00053, complete in this genome)]
(1) ADP <=> dADP. dADP + Thioredoxin disulfide + H2O <=> Thioredoxin + ADP (R02017, EC 1.17.4.1). Catalysed by ribonucleoside-diphosphate reductase alpha chain: H7A79_0314; ribonucleoside-diphosphate reductase beta chain: H7A79_0315.
(2) dADP <=> dATP. ATP + dADP <=> ADP + dATP (R01137, EC 2.7.4.6). Catalysed by nucleoside-diphosphate kinase: H7A79_0884.
(3) New starting compound: GDP <=> dGDP. dGDP + Thioredoxin disulfide + H2O <=> GDP + Thioredoxin (R02019, EC 1.17.4.1). Catalysed by ribonucleoside-diphosphate reductase alpha chain: H7A79_0314; ribonucleoside-diphosphate reductase beta chain: H7A79_0315.
(4) dGDP <=> dGTP. ATP + dGDP <=> ADP + dGTP (R01857, EC 2.7.4.6). Catalysed by nucleoside-diphosphate kinase: H7A79_0884.
(5) New starting compound: CDP <=> dCDP. dCDP + Thioredoxin disulfide + H2O <=> Thioredoxin + CDP (R02024, EC 1.17.4.1). Catalysed by ribonucleoside-diphosphate reductase alpha chain: H7A79_0314; ribonucleoside-diphosphate reductase beta chain: H7A79_0315.
(6) dCDP <=> dCTP. ATP + dCDP <=> ADP + dCTP (R02326, EC 2.7.4.6). Catalysed by nucleoside-diphosphate kinase: H7A79_0884.
(7) New starting compound: UDP <=> dUDP. dUDP + Thioredoxin disulfide + H2O <=> Thioredoxin + UDP (R02018, EC 1.17.4.1). Catalysed by ribonucleoside-diphosphate reductase alpha chain: H7A79_0314; ribonucleoside-diphosphate reductase beta chain: H7A79_0315.
(8) dUDP <=> dUTP. ATP + dUDP <=> ADP + dUTP (R02331, EC 2.7.4.6). Catalysed by nucleoside-diphosphate kinase: H7A79_0884.

[PreQ1 biosynthesis, GTP => 7-Aminomethyl-7-deazaguanine (module M00988, complete in this genome)]
(1) GTP <=> Formamidopyrimidine nucleoside triphosphate. Reaction R00428 (folE2), as in step 1 of module M00126.
(2) Formamidopyrimidine nucleoside triphosphate <=> 2,5-Diaminopyrimidine nucleoside triphosphate. Reaction R05046 (folE2), as in step 2 of module M00126.
(3) 2,5-Diaminopyrimidine nucleoside triphosphate <=> 2,5-Diamino-6-(5'-triphosphoryl-3',4'-trihydroxy-2'-oxopentyl)-amino-4-oxopyrimidine. Reaction R05048 (folE2), as in step 3 of module M00126.
(4) 2,5-Diamino-6-(5'-triphosphoryl-3',4'-trihydroxy-2'-oxopentyl)-amino-4-oxopyrimidine <=> 7,8-Dihydroneopterin 3'-triphosphate. Reaction R04639 (folE2), as in step 4 of module M00126.
(5) 7,8-Dihydroneopterin 3'-triphosphate <=> 6-Carboxy-5,6,7,8-tetrahydropterin. 7,8-Dihydroneopterin 3'-triphosphate + H2O <=> 6-Carboxy-5,6,7,8-tetrahydropterin + Acetaldehyde + Triphosphate (R09959, EC 4.1.2.50). Catalysed by 6-pyruvoyltetrahydropterin/6-carboxytetrahydropterin synthase: queD (H7A79_1346).
(6) 6-Carboxy-5,6,7,8-tetrahydropterin <=> 7-Carboxy-7-carbaguanine. 6-Carboxy-5,6,7,8-tetrahydropterin <=> 7-Carboxy-7-carbaguanine + Ammonia (R10002, EC 4.3.99.3). Catalysed by 7-carboxy-7-deazaguanine synthase: H7A79_1348.
(7) 7-Carboxy-7-carbaguanine <=> 7-Cyano-7-carbaguanine. 2 ATP + Ammonia + 7-Carboxy-7-carbaguanine <=> 2 AMP + 2 Diphosphate + 7-Cyano-7-carbaguanine (R09978, EC 6.3.4.20). Catalysed by 7-cyano-7-deazaguanine synthase: queC (H7A79_1345).
(8) 7-Cyano-7-carbaguanine <=> 7-Aminomethyl-7-carbaguanine. 7-Aminomethyl-7-carbaguanine + 2 NADP+ <=> 7-Cyano-7-carbaguanine + 2 NADPH + 2 H+ (R07605, EC 1.7.1.13). Catalysed by 7-cyano-7-deazaguanine reductase: queF (H7A79_2776).

[Methylcitrate cycle (module M00982, complete in this genome)]
(1) Oxaloacetate + Propanoyl-CoA <=> 2-Methylcitrate. 2-Methylcitrate + CoA <=> Propanoyl-CoA + Oxaloacetate + H2O (R00931, EC 2.3.3.5). Catalysed by 2-methylcitrate synthase: H7A79_1543.
(2) 2-Methylcitrate <=> 2-Methyl-trans-aconitate. 2-Methylcitrate <=> 2-Methyl-trans-aconitate + H2O (R11263, EC 4.2.1.117). Catalysed by 2-methylcitrate dehydratase (2-methyl-trans-aconitate forming): H7A79_0011.
(3) 2-Methyl-trans-aconitate <=> (Z)-But-2-ene-1,2,3-tricarboxylate (R11264, EC 5.3.3.-). Catalysed by 2-methylaconitate isomerase: H7A79_2709.
(4) (Z)-But-2-ene-1,2,3-tricarboxylate <=> (2S,3R)-3-Hydroxybutane-1,2,3-tricarboxylate. (2S,3R)-3-Hydroxybutane-1,2,3-tricarboxylate <=> (Z)-But-2-ene-1,2,3-tricarboxylate + H2O (R04425, EC 4.2.1.99). Catalysed by aconitate hydratase 2 / 2-methylisocitrate dehydratase: acnB.
(5) (2S,3R)-3-Hydroxybutane-1,2,3-tricarboxylate <=> Succinate. (2S,3R)-3-Hydroxybutane-1,2,3-tricarboxylate <=> Pyruvate + Succinate (R00409, EC 4.1.3.30). Catalysed by isocitrate/methylisocitrate lyase: H7A79_1981; methylisocitrate lyase: H7A79_1541.
(6) Succinate <=> Fumarate. Reaction R02164 (sdhA, H7A79_0548, sdhC, sdhD, frdA, H7A79_0115, H7A79_0116, H7A79_0117), as in step 8 of module M00009.
(7) Fumarate <=> (S)-Malate. Reaction R01082 (H7A79_2610, fumC), as in step 9 of module M00009.
(8) (S)-Malate <=> Oxaloacetate. Reaction R00342 (H7A79_0544), as in step 10 of module M00009.

[Shikimate pathway, phosphoenolpyruvate + erythrose-4P => chorismate (module M00022, complete in this genome)]
(1) Phosphoenolpyruvate + D-Erythrose 4-phosphate <=> 2-Dehydro-3-deoxy-D-arabino-heptonate 7-phosphate. Phosphoenolpyruvate + D-Erythrose 4-phosphate + H2O <=> 2-Dehydro-3-deoxy-D-arabino-heptonate 7-phosphate + Orthophosphate (R01826, EC 2.5.1.54). Catalysed by 3-deoxy-7-phosphoheptulonate synthase: H7A79_0240; 3-deoxy-7-phosphoheptulonate synthase: H7A79_0015.
(2) 2-Dehydro-3-deoxy-D-arabino-heptonate 7-phosphate <=> 3-Dehydroquinate. 2-Dehydro-3-deoxy-D-arabino-heptonate 7-phosphate <=> 3-Dehydroquinate + Orthophosphate (R03083, EC 4.2.3.4). Catalysed by 3-dehydroquinate synthase: aroB (H7A79_1705).
(3) 3-Dehydroquinate <=> 3-Dehydroshikimate. 3-Dehydroquinate <=> 3-Dehydroshikimate + H2O (R03084, EC 4.2.1.10). Catalysed by 3-dehydroquinate dehydratase I: aroD (H7A79_0581).
(4) 3-Dehydroshikimate <=> Shikimate. Shikimate + NADP+ <=> 3-Dehydroshikimate + NADPH + H+ (R02413, EC 1.1.1.25). Catalysed by shikimate dehydrogenase: aroE (H7A79_2332).
(5) Shikimate <=> Shikimate 3-phosphate. ATP + Shikimate <=> ADP + Shikimate 3-phosphate (R02412, EC 2.7.1.71). Catalysed by shikimate kinase: H7A79_1706.
(6) Shikimate 3-phosphate <=> 5-O-(1-Carboxyvinyl)-3-phosphoshikimate. Phosphoenolpyruvate + Shikimate 3-phosphate <=> Orthophosphate + 5-O-(1-Carboxyvinyl)-3-phosphoshikimate (R03460, EC 2.5.1.19). Catalysed by 3-phosphoshikimate 1-carboxyvinyltransferase: aroA (H7A79_0957).
(7) 5-O-(1-Carboxyvinyl)-3-phosphoshikimate <=> Chorismate. 5-O-(1-Carboxyvinyl)-3-phosphoshikimate <=> Chorismate + Orthophosphate (R01714, EC 4.2.3.5). Catalysed by chorismate synthase: aroC (H7A79_1154).

[UDP-MurNAc biosynthesis, Fru-6P => UDP-MurNAc (module M00995, complete in this genome)]
(1) D-Fructose 6-phosphate <=> D-Glucosamine 6-phosphate. L-Glutamine + D-Fructose 6-phosphate <=> L-Glutamate + D-Glucosamine 6-phosphate (R00768, EC 2.6.1.16). Catalysed by glutamine---fructose-6-phosphate transaminase (isomerizing): glmS (H7A79_0034).
(2) D-Glucosamine 6-phosphate <=> alpha-D-Glucosamine 1-phosphate. alpha-D-Glucosamine 1-phosphate <=> D-Glucosamine 6-phosphate (R02060, EC 5.4.2.10). Catalysed by phosphoglucosamine mutase: glmM (H7A79_1451).
(3) alpha-D-Glucosamine 1-phosphate <=> N-Acetyl-alpha-D-glucosamine 1-phosphate. Acetyl-CoA + alpha-D-Glucosamine 1-phosphate <=> CoA + N-Acetyl-alpha-D-glucosamine 1-phosphate (R05332, EC 2.3.1.157). Catalysed by bifunctional UDP-N-acetylglucosamine pyrophosphorylase / glucosamine-1-phosphate N-acetyltransferase: glmU (H7A79_0035).
(4) N-Acetyl-alpha-D-glucosamine 1-phosphate <=> UDP-N-acetyl-alpha-D-glucosamine. UTP + N-Acetyl-alpha-D-glucosamine 1-phosphate <=> Diphosphate + UDP-N-acetyl-alpha-D-glucosamine (R00416, EC 2.7.7.23). Catalysed by bifunctional UDP-N-acetylglucosamine pyrophosphorylase / glucosamine-1-phosphate N-acetyltransferase: glmU.
(5) UDP-N-acetyl-alpha-D-glucosamine <=> UDP-N-acetyl-3-(1-carboxyvinyl)-D-glucosamine. Phosphoenolpyruvate + UDP-N-acetyl-alpha-D-glucosamine <=> UDP-N-acetyl-3-(1-carboxyvinyl)-D-glucosamine + Orthophosphate (R00660, EC 2.5.1.7). Catalysed by UDP-N-acetylglucosamine 1-carboxyvinyltransferase: murA (H7A79_2187).
(6) UDP-N-acetyl-3-(1-carboxyvinyl)-D-glucosamine <=> UDP-N-acetylmuramate. UDP-N-acetylmuramate + NAD+ <=> UDP-N-acetyl-3-(1-carboxyvinyl)-D-glucosamine + NADH + H+ (R03191, EC 1.3.1.98). Catalysed by UDP-N-acetylmuramate dehydrogenase: murB (H7A79_0583). Alternatively: UDP-N-acetylmuramate + NADP+ <=> UDP-N-acetyl-3-(1-carboxyvinyl)-D-glucosamine + NADPH + H+ (R03192, EC 1.3.1.98). Catalysed by UDP-N-acetylmuramate dehydrogenase: murB.

[Tryptophan biosynthesis, chorismate => tryptophan (module M00023, complete in this genome)]
(1) Chorismate <=> Anthranilate. Chorismate + Ammonia <=> Anthranilate + Pyruvate + H2O (R00985, EC 4.1.3.27). Catalysed by anthranilate synthase component I: trpE (H7A79_1442); anthranilate synthase component II: H7A79_2462. Alternatively: Chorismate + L-Glutamine <=> Anthranilate + Pyruvate + L-Glutamate (R00986, EC 4.1.3.27). Catalysed by anthranilate synthase component I: trpE; anthranilate synthase component II: H7A79_2462.
(2) Anthranilate <=> N-(5-Phospho-D-ribosyl)anthranilate. N-(5-Phospho-D-ribosyl)anthranilate + Diphosphate <=> Anthranilate + 5-Phospho-alpha-D-ribose 1-diphosphate (R01073, EC 2.4.2.18). Catalysed by anthranilate phosphoribosyltransferase: trpD (H7A79_2461).
(3) N-(5-Phospho-D-ribosyl)anthranilate <=> 1-(2-Carboxyphenylamino)-1-deoxy-D-ribulose 5-phosphate (R03509, EC 5.3.1.24). Catalysed by phosphoribosylanthranilate isomerase: H7A79_1572.
(4) 1-(2-Carboxyphenylamino)-1-deoxy-D-ribulose 5-phosphate <=> Indoleglycerol phosphate. 1-(2-Carboxyphenylamino)-1-deoxy-D-ribulose 5-phosphate <=> Indoleglycerol phosphate + CO2 + H2O (R03508, EC 4.1.1.48). Catalysed by indole-3-glycerol phosphate synthase: H7A79_1699.
(5) Indoleglycerol phosphate <=> L-Tryptophan. L-Serine + Indoleglycerol phosphate <=> L-Tryptophan + D-Glyceraldehyde 3-phosphate + H2O (R02722, EC 4.2.1.20). Catalysed by tryptophan synthase alpha chain: trpA (H7A79_2460); tryptophan synthase beta chain: trpB (H7A79_0691), trpB (H7A79_1571).

[De novo pyrimidine biosynthesis, glutamine (+ PRPP) => UMP (module M00051, complete in this genome)]
(1) L-Glutamine <=> Carbamoyl phosphate. 2 ATP + L-Glutamine + HCO3- + H2O <=> 2 ADP + Orthophosphate + L-Glutamate + Carbamoyl phosphate (R00575, EC 6.3.5.5). Catalysed by carbamoyl-phosphate synthase large subunit: H7A79_1737, carB (H7A79_2013); carbamoyl-phosphate synthase small subunit: carA (H7A79_2009).
(2) Carbamoyl phosphate <=> N-Carbamoyl-L-aspartate. Carbamoyl phosphate + L-Aspartate <=> Orthophosphate + N-Carbamoyl-L-aspartate (R01397, EC 2.1.3.2). Catalysed by aspartate carbamoyltransferase catalytic subunit: pyrB (H7A79_2025); aspartate carbamoyltransferase regulatory subunit: pyrI (H7A79_2024).
(3) N-Carbamoyl-L-aspartate <=> (S)-Dihydroorotate. (S)-Dihydroorotate + H2O <=> N-Carbamoyl-L-aspartate (R01993, EC 3.5.2.3). Catalysed by dihydroorotase: pyrC (H7A79_1272).
(4) (S)-Dihydroorotate <=> Orotate. (S)-Dihydroorotate + Quinone <=> Orotate + Hydroquinone (R01868, EC 1.3.5.2). Catalysed by dihydroorotate dehydrogenase: pyrD (H7A79_1863).
(5) Orotate + 5-Phospho-alpha-D-ribose 1-diphosphate <=> Orotidine 5'-phosphate. Orotidine 5'-phosphate + Diphosphate <=> Orotate + 5-Phospho-alpha-D-ribose 1-diphosphate (R01870, EC 2.4.2.10). Catalysed by orotate phosphoribosyltransferase: pyrE (H7A79_1929).
(6) Orotidine 5'-phosphate <=> UMP. Orotidine 5'-phosphate <=> UMP + CO2 (R00965, EC 4.1.1.23). Catalysed by orotidine-5'-phosphate decarboxylase: pyrF (H7A79_0227).

[Glyoxylate cycle (module M00012, complete in this genome)]
(1) Acetyl-CoA + Oxaloacetate <=> Citrate. Reaction R00351 (gltA, H7A79_1543), as in step 1 of module M00009.
(2) Citrate <=> cis-Aconitate. Reaction R01325 (acnB), as in step 2 of module M00009.
(3) cis-Aconitate <=> Isocitrate. Reaction R01900 (acnB), as in step 2 of module M00009.
(4) Isocitrate <=> Glyoxylate. Isocitrate <=> Succinate + Glyoxylate (R00479, EC 4.1.3.1). Catalysed by isocitrate/methylisocitrate lyase: H7A79_1981.
(5) Acetyl-CoA + Glyoxylate <=> (S)-Malate. (S)-Malate + CoA <=> Acetyl-CoA + H2O + Glyoxylate (R00472, EC 2.3.3.9). Catalysed by malate synthase: glcB (H7A79_0193).
(6) (S)-Malate <=> Oxaloacetate. Reaction R00342 (H7A79_0544), as in step 10 of module M00009.

[Glycolysis, core module involving three-carbon compounds (module M00002, complete in this genome)]
(1) Glycerone phosphate <=> D-Glyceraldehyde 3-phosphate. D-Glyceraldehyde 3-phosphate <=> Glycerone phosphate (R01015, EC 5.3.1.1). Catalysed by triosephosphate isomerase (TIM): tpiA (H7A79_1760).
(2) D-Glyceraldehyde 3-phosphate <=> 3-Phospho-D-glyceroyl phosphate. D-Glyceraldehyde 3-phosphate + Orthophosphate + NAD+ <=> 3-Phospho-D-glyceroyl phosphate + NADH + H+ (R01061, EC 1.2.1.12). Catalysed by glyceraldehyde 3-phosphate dehydrogenase (phosphorylating): gap (H7A79_1276), gap (H7A79_2209).
(3) 3-Phospho-D-glyceroyl phosphate <=> 3-Phospho-D-glycerate. ATP + 3-Phospho-D-glycerate <=> ADP + 3-Phospho-D-glyceroyl phosphate (R01512, EC 2.7.2.3). Catalysed by phosphoglycerate kinase: H7A79_2176.
(4) 3-Phospho-D-glycerate <=> 2-Phospho-D-glycerate. 2-Phospho-D-glycerate <=> 3-Phospho-D-glycerate (R01518, EC 5.4.2.11). Catalysed by 2,3-bisphosphoglycerate-dependent phosphoglycerate mutase: H7A79_1853.
(5) 2-Phospho-D-glycerate <=> Phosphoenolpyruvate. 2-Phospho-D-glycerate <=> Phosphoenolpyruvate + H2O (R00658, EC 4.2.1.11). Catalysed by enolase 1/2/3: eno (H7A79_1521).
(6) Phosphoenolpyruvate <=> Pyruvate. ATP + Pyruvate <=> ADP + Phosphoenolpyruvate (R00200, EC 2.7.1.40). Catalysed by pyruvate kinase: pyk (H7A79_2018).

[Threonine biosynthesis, aspartate => homoserine => threonine (module M00018, complete in this genome)]
(1) L-Aspartate <=> 4-Phospho-L-aspartate. Reaction R00480 (H7A79_0696), as in step 1 of module M00016.
(2) 4-Phospho-L-aspartate <=> L-Aspartate 4-semialdehyde. Reaction R02291 (asd), as in step 2 of module M00016.
(3) L-Aspartate 4-semialdehyde <=> L-Homoserine. L-Homoserine + NAD+ <=> L-Aspartate 4-semialdehyde + NADH + H+ (R01773, EC 1.1.1.3). Catalysed by homoserine dehydrogenase: H7A79_0291. Alternatively: L-Homoserine + NADP+ <=> L-Aspartate 4-semialdehyde + NADPH + H+ (R01775, EC 1.1.1.3). Catalysed by homoserine dehydrogenase: H7A79_0291.
(4) L-Homoserine <=> O-Phospho-L-homoserine. ATP + L-Homoserine <=> ADP + O-Phospho-L-homoserine (R01771, EC 2.7.1.39). Catalysed by homoserine kinase type II: thrB (H7A79_2402).
(5) O-Phospho-L-homoserine <=> L-Threonine. O-Phospho-L-homoserine + H2O <=> L-Threonine + Orthophosphate (R01466, EC 4.2.3.1). Catalysed by threonine synthase: thrC (H7A79_0946).

[Pyrimidine deoxyribonucleotide biosynthesis, UDP => dTTP (module M00938, complete in this genome)]
(1) UDP <=> dUDP. Reaction R02018 (H7A79_0314, H7A79_0315), as in step 7 of module M00053.
(2) dUDP <=> dUTP. Reaction R02331 (H7A79_0884), as in step 8 of module M00053.
(3) dUTP <=> dUMP. dUTP + H2O <=> dUMP + Diphosphate (R02100, EC 3.6.1.23). Catalysed by dUTP diphosphatase: dut (H7A79_0808).
(4) dUMP <=> dTMP. dUMP + 5,10-Methylenetetrahydrofolate <=> Dihydrofolate + dTMP (R02101, EC 2.1.1.45). Catalysed by thymidylate synthase: thyA (H7A79_0607).
(5) dTMP <=> dTDP. ATP + dTMP <=> ADP + dTDP (R02094, EC 2.7.4.9). Catalysed by dTMP kinase: tmk (H7A79_0841).
(6) dTDP <=> dTTP. ATP + dTDP <=> ADP + dTTP (R02093, EC 2.7.4.6). Catalysed by nucleoside-diphosphate kinase: H7A79_0884.

[Guanine ribonucleotide biosynthesis, IMP => GDP,GTP (module M00050, complete in this genome)]
(1) IMP <=> Xanthosine 5'-phosphate. IMP + NAD+ + H2O <=> Xanthosine 5'-phosphate + NADH + H+ (R01130, EC 1.1.1.205). Catalysed by IMP dehydrogenase: guaB (H7A79_1523).
(2) Xanthosine 5'-phosphate <=> GMP. ATP + Xanthosine 5'-phosphate + Ammonia <=> AMP + Diphosphate + GMP (R01230, EC 6.3.5.2). Catalysed by GMP synthase (glutamine-hydrolysing): guaA (H7A79_2524). Alternatively: ATP + Xanthosine 5'-phosphate + L-Glutamine + H2O <=> AMP + Diphosphate + GMP + L-Glutamate (R01231, EC 6.3.5.2). Catalysed by GMP synthase (glutamine-hydrolysing): guaA.
(3) GMP <=> GDP. ATP + GMP <=> ADP + GDP (R00332, EC 2.7.4.8). Catalysed by guanylate kinase: gmk (H7A79_0638).
(4) GDP <=> GTP. ATP + GDP <=> ADP + GTP (R00330, EC 2.7.4.6). Catalysed by nucleoside-diphosphate kinase: H7A79_0884.

[Pyrimidine ribonucleotide biosynthesis, UMP => UDP/UTP,CDP/CTP (module M00052, complete in this genome)]
(1) UMP <=> UDP. ATP + UMP <=> ADP + UDP (R00158, EC 2.7.4.22). Catalysed by uridylate kinase: pyrH (H7A79_2095).
(2) UDP <=> UTP. ATP + UDP <=> ADP + UTP (R00156, EC 2.7.4.6). Catalysed by nucleoside-diphosphate kinase: H7A79_0884.
(3) UTP <=> CTP. ATP + UTP + Ammonia <=> ADP + Orthophosphate + CTP (R00571, EC 6.3.4.2). Catalysed by CTP synthase: pyrG (H7A79_0422). Alternatively: ATP + UTP + L-Glutamine + H2O <=> ADP + Orthophosphate + CTP + L-Glutamate (R00573, EC 6.3.4.2). Catalysed by CTP synthase: pyrG.
(4) CTP <=> CDP. ATP + CDP <=> ADP + CTP (R00570, EC 2.7.4.6). Catalysed by nucleoside-diphosphate kinase: H7A79_0884.

[ADP-LDmanHep biosynthesis, sedoheptulose-7P => ADP-LDmanHep (module M00064, complete in this genome)]
(1) Sedoheptulose 7-phosphate <=> D-glycero-beta-D-manno-Heptose 7-phosphate (R05645, EC 5.3.1.28). Catalysed by D-sedoheptulose 7-phosphate isomerase: gmhA (H7A79_2771).
(2) D-glycero-beta-D-manno-Heptose 7-phosphate <=> D-glycero-beta-D-manno-Heptose 1,7-bisphosphate. ATP + D-glycero-beta-D-manno-Heptose 7-phosphate <=> ADP + D-glycero-beta-D-manno-Heptose 1,7-bisphosphate (R05646, EC 2.7.1.167). Catalysed by D-glycero-beta-D-manno-heptose-7-phosphate kinase: H7A79_0228.
(3) D-glycero-beta-D-manno-Heptose 1,7-bisphosphate <=> D-glycero-beta-D-manno-Heptose 1-phosphate. D-glycero-beta-D-manno-Heptose 1,7-bisphosphate + H2O <=> D-glycero-beta-D-manno-Heptose 1-phosphate + Orthophosphate (R05647, EC 3.1.3.82). Catalysed by D-glycero-D-manno-heptose 1,7-bisphosphate phosphatase: H7A79_1593.
(4) D-glycero-beta-D-manno-Heptose 1-phosphate <=> ADP-D-glycero-beta-D-manno-heptose. ATP + D-glycero-beta-D-manno-Heptose 1-phosphate <=> Diphosphate + ADP-D-glycero-beta-D-manno-heptose (R05644, EC 2.7.7.70). Catalysed by D-glycero-beta-D-manno-heptose 1-phosphate adenylyltransferase: H7A79_1752.
(5) ADP-D-glycero-beta-D-manno-heptose <=> ADP-L-glycero-beta-D-manno-heptose (R05176, EC 5.1.3.20). Catalysed by ADP-L-glycero-D-manno-heptose 6-epimerase: rfaD (H7A79_0229).

[Coenzyme A biosynthesis, pantothenate => CoA (module M00120, complete in this genome)]
(1) Pantothenate <=> D-4'-Phosphopantothenate. ATP + Pantothenate <=> ADP + D-4'-Phosphopantothenate (R03018, EC 2.7.1.33). Catalysed by biotin---[acetyl-CoA-carboxylase] ligase / type III pantothenate kinase: H7A79_1751.
(2) D-4'-Phosphopantothenate <=> (R)-4'-Phosphopantothenoyl-L-cysteine. CTP + D-4'-Phosphopantothenate + L-Cysteine <=> CMP + Diphosphate + (R)-4'-Phosphopantothenoyl-L-cysteine (R04231, EC 6.3.2.5). Catalysed by phosphopantothenoylcysteine decarboxylase / phosphopantothenate---cysteine ligase: coaBC (H7A79_0384).
(3) (R)-4'-Phosphopantothenoyl-L-cysteine <=> Pantetheine 4'-phosphate. (R)-4'-Phosphopantothenoyl-L-cysteine <=> Pantetheine 4'-phosphate + CO2 (R03269, EC 4.1.1.36). Catalysed by phosphopantothenoylcysteine decarboxylase / phosphopantothenate---cysteine ligase: coaBC.
(4) Pantetheine 4'-phosphate <=> Dephospho-CoA. ATP + Pantetheine 4'-phosphate <=> Diphosphate + Dephospho-CoA (R03035, EC 2.7.7.3). Catalysed by pantetheine-phosphate adenylyltransferase: coaD (H7A79_2579).
(5) Dephospho-CoA <=> CoA. ATP + Dephospho-CoA <=> ADP + CoA (R00130, EC 2.7.1.24). Catalysed by dephospho-CoA kinase: coaE (H7A79_1819).

[Adenine ribonucleotide biosynthesis, IMP => ADP,ATP (module M00049, complete in this genome)]
(1) IMP <=> N6-(1,2-Dicarboxyethyl)-AMP. GTP + IMP + L-Aspartate <=> GDP + Orthophosphate + N6-(1,2-Dicarboxyethyl)-AMP (R01135, EC 6.3.4.4). Catalysed by adenylosuccinate synthase: purA (H7A79_0809).
(2) N6-(1,2-Dicarboxyethyl)-AMP <=> AMP. N6-(1,2-Dicarboxyethyl)-AMP <=> Fumarate + AMP (R01083, EC 4.3.2.2). Catalysed by adenylosuccinate lyase: purB.
(3) AMP <=> ADP. ATP + AMP <=> 2 ADP (R00127, EC 2.7.4.3). Catalysed by adenylate kinase: H7A79_1440.
(4) ADP <=> ATP. ATP + NDP <=> ADP + Nucleoside triphosphate (R00331, EC 2.7.4.6). Catalysed by nucleoside-diphosphate kinase: H7A79_0884.

[CMP-KDO biosynthesis, ribulose-5P => CMP-KDO (module M00063, complete in this genome)]
(1) D-Ribulose 5-phosphate <=> D-Arabinose 5-phosphate. D-Arabinose 5-phosphate <=> D-Ribulose 5-phosphate (R01530, EC 5.3.1.13). Catalysed by arabinose-5-phosphate isomerase: H7A79_2758.
(2) D-Arabinose 5-phosphate <=> 3-Deoxy-D-manno-octulosonate 8-phosphate. 3-Deoxy-D-manno-octulosonate 8-phosphate + Orthophosphate <=> Phosphoenolpyruvate + D-Arabinose 5-phosphate + H2O (R03254, EC 2.5.1.55). Catalysed by 2-dehydro-3-deoxyphosphooctonate aldolase (KDO 8-P synthase): kdsA (H7A79_2523).
(3) 3-Deoxy-D-manno-octulosonate 8-phosphate <=> 3-Deoxy-D-manno-octulosonate. 3-Deoxy-D-manno-octulosonate 8-phosphate + H2O <=> 3-Deoxy-D-manno-octulosonate + Orthophosphate (R03350, EC 3.1.3.45). Catalysed by 3-deoxy-D-manno-octulosonate 8-phosphate phosphatase (KDO 8-P phosphatase): H7A79_2760.
(4) 3-Deoxy-D-manno-octulosonate <=> CMP-3-deoxy-D-manno-octulosonate. CTP + 3-Deoxy-D-manno-octulosonate <=> Diphosphate + CMP-3-deoxy-D-manno-octulosonate (R03351, EC 2.7.7.38). Catalysed by 3-deoxy-manno-octulosonate cytidylyltransferase (CMP-KDO synthetase): kdsB (H7A79_0466).

[C1-unit interconversion, prokaryotes (module M00140, complete in this genome)]
(1) Tetrahydrofolate <=> 5,10-Methylenetetrahydrofolate. 5,10-Methylenetetrahydrofolate + Glycine + H2O <=> Tetrahydrofolate + L-Serine (R00945, EC 2.1.2.1). Catalysed by glycine hydroxymethyltransferase: H7A79_0107.
(2) 5,10-Methylenetetrahydrofolate <=> 5,10-Methenyltetrahydrofolate. 5,10-Methylenetetrahydrofolate + NADP+ <=> 5,10-Methenyltetrahydrofolate + NADPH (R01220, EC 1.5.1.5). Catalysed by methylenetetrahydrofolate dehydrogenase (NADP+) / methenyltetrahydrofolate cyclohydrolase: H7A79_1756.
(3) 5,10-Methenyltetrahydrofolate <=> 10-Formyltetrahydrofolate. 5,10-Methenyltetrahydrofolate + H2O <=> 10-Formyltetrahydrofolate + H+ (R01655, EC 3.5.4.9). Catalysed by methylenetetrahydrofolate dehydrogenase (NADP+) / methenyltetrahydrofolate cyclohydrolase: H7A79_1756.
(4) 10-Formyltetrahydrofolate <=> Tetrahydrofolate. Tetrahydrofolate + Formate + ATP <=> ADP + Orthophosphate + 10-Formyltetrahydrofolate (R00943, EC 6.3.4.3). Catalysed by formate--tetrahydrofolate ligase: H7A79_0907.

[Entner-Doudoroff pathway, glucose-6P => glyceraldehyde-3P + pyruvate (module M00008, complete in this genome)]
(1) beta-D-Glucose 6-phosphate <=> D-Glucono-1,5-lactone 6-phosphate. Reaction R02736 (zwf), as in step 1 of module M00004.
(2) D-Glucono-1,5-lactone 6-phosphate <=> 6-Phospho-D-gluconate. Reaction R02035 (pgl), as in step 2 of module M00004.
(3) 6-Phospho-D-gluconate <=> 2-Dehydro-3-deoxy-6-phospho-D-gluconate. 6-Phospho-D-gluconate <=> 2-Dehydro-3-deoxy-6-phospho-D-gluconate + H2O (R02036, EC 4.2.1.12). Catalysed by phosphogluconate dehydratase: edd (H7A79_0569).
(4) 2-Dehydro-3-deoxy-6-phospho-D-gluconate <=> D-Glyceraldehyde 3-phosphate + Pyruvate (R05605, EC 4.1.2.14). Catalysed by 2-dehydro-3-deoxyphosphogluconate aldolase / (4S)-4-hydroxy-2-oxoglutarate aldolase: eda (H7A79_0570).

[Glycine cleavage system (module M00621, complete in this genome)]
(1) Glycine + Lipoylprotein <=> [Protein]-S8-aminomethyldihydrolipoyllysine + CO2 (R03425, EC 1.4.4.2). Catalysed by glycine cleavage system P protein (glycine dehydrogenase): gcvP (H7A79_1561).
(2) [Protein]-S8-aminomethyldihydrolipoyllysine + Tetrahydrofolate <=> Dihydrolipoylprotein + 5,10-Methylenetetrahydrofolate + Ammonia (R04125, EC 2.1.2.10). Catalysed by glycine cleavage system T protein (aminomethyltransferase): gcvT (H7A79_1945).
(3) Dihydrolipoylprotein <=> Lipoylprotein. Dihydrolipoylprotein + NAD+ <=> Lipoylprotein + NADH + H+ (R03815, EC 1.8.1.4). Catalysed by dihydrolipoyl dehydrogenase: lpdA, H7A79_0365.
(4) From the substrate of step 2: Glycine + Tetrahydrofolate <=> Ammonia + 5,10-Methylenetetrahydrofolate. Glycine + Tetrahydrofolate + NAD+ <=> 5,10-Methylenetetrahydrofolate + Ammonia + CO2 + NADH + H+ (R01221, EC 1.4.1.27). Catalysed by glycine cleavage system P protein (glycine dehydrogenase): gcvP; dihydrolipoyl dehydrogenase: lpdA, H7A79_0365; glycine cleavage system T protein (aminomethyltransferase): gcvT; glycine cleavage system H protein: gcvH (H7A79_1943).

[Leucine biosynthesis, 2-oxoisovalerate => 2-oxoisocaproate (module M00432, complete in this genome)]
(1) 3-Methyl-2-oxobutanoic acid + Acetyl-CoA <=> alpha-Isopropylmalate. alpha-Isopropylmalate + CoA <=> Acetyl-CoA + 3-Methyl-2-oxobutanoic acid + H2O (R01213, EC 2.3.3.13). Catalysed by 2-isopropylmalate synthase: leuA (H7A79_1843).
(2) alpha-Isopropylmalate => (2R,3S)-3-Isopropylmalate. alpha-Isopropylmalate <=> 2-Isopropylmaleate + H2O (R03968, EC 4.2.1.33). Catalysed by 3-isopropylmalate/(R)-2-methylmalate dehydratase large subunit: leuC (H7A79_1224); 3-isopropylmalate/(R)-2-methylmalate dehydratase small subunit: leuD (H7A79_1226). Then: (2R,3S)-3-Isopropylmalate <=> 2-Isopropylmaleate + H2O (R04001, EC 4.2.1.33). Catalysed by 3-isopropylmalate/(R)-2-methylmalate dehydratase large subunit: leuC; 3-isopropylmalate/(R)-2-methylmalate dehydratase small subunit: leuD.
(3) (2R,3S)-3-Isopropylmalate <=> 4-Methyl-2-oxopentanoate. (2R,3S)-3-Isopropylmalate + NAD+ <=> (2S)-2-Isopropyl-3-oxosuccinate + NADH + H+ (R04426, EC 1.1.1.85). Catalysed by 3-isopropylmalate dehydrogenase: leuB (H7A79_0525). Then: 4-Methyl-2-oxopentanoate + CO2 <=> (2S)-2-Isopropyl-3-oxosuccinate (R01652). Non-enzymatic.

[Fatty acid biosynthesis, initiation (module M00082, complete in this genome)]
(1) Acetyl-CoA <=> Malonyl-CoA. ATP + Acetyl-CoA + HCO3- <=> ADP + Orthophosphate + Malonyl-CoA (R00742, EC 6.4.1.2). Catalysed by acetyl-CoA carboxylase, biotin carboxylase subunit: accC (H7A79_1936); acetyl-CoA carboxylase carboxyl transferase subunit alpha: accA (H7A79_1323); acetyl-CoA carboxylase carboxyl transferase subunit beta: accD (H7A79_2459); acetyl-CoA carboxylase biotin carboxyl carrier protein: accB (H7A79_1937).
(2) Malonyl-CoA <=> Malonyl-[acyl-carrier protein]. Malonyl-CoA + Acyl-carrier protein <=> CoA + Malonyl-[acyl-carrier protein] (R01626, EC 2.3.1.39). Catalysed by [acyl-carrier-protein] S-malonyltransferase: fabD (H7A79_2498).
(3) From the substrate of step 1: Acetyl-CoA <=> Acetyl-[acyl-carrier protein]. Reaction R01624. No gene is listed for this step.
(4) Acetyl-[acyl-carrier protein] + Malonyl-[acyl-carrier protein] <=> Acetoacetyl-[acp]. Reaction R04355 (H7A79_2256, fabF, H7A79_2259), as in step 1 of module M00083.
- Alternative to steps 3-4: Acetyl-CoA + Malonyl-[acyl-carrier protein] <=> Acetoacetyl-[acp]. Acetyl-CoA + Malonyl-[acyl-carrier protein] <=> Acetoacetyl-[acp] + CoA + CO2 (R10707, EC 2.3.1.180). Catalysed by 3-oxoacyl-[acyl-carrier-protein] synthase III: fabH (H7A79_2500).

[dTDP-L-Rha biosynthesis, Glc-1P => dTDP-L-Rha (module M00793, complete in this genome)]
(1) D-Glucose 1-phosphate <=> dTDP-glucose. dTTP + D-Glucose 1-phosphate <=> Diphosphate + dTDP-glucose (R02328, EC 2.7.7.24). Catalysed by glucose-1-phosphate thymidylyltransferase: rfbA (H7A79_1815).
(2) dTDP-glucose <=> dTDP-4-oxo-6-deoxy-D-glucose. dTDP-glucose <=> dTDP-4-oxo-6-deoxy-D-glucose + H2O (R06513, EC 4.2.1.46). Catalysed by dTDP-glucose 4,6-dehydratase: rfbB (H7A79_1814).
(3) dTDP-4-oxo-6-deoxy-D-glucose <=> dTDP-4-dehydro-beta-L-rhamnose (R06514, EC 5.1.3.13). Catalysed by dTDP-4-dehydrorhamnose 3,5-epimerase: rfbC (H7A79_1816).
(4) dTDP-4-dehydro-beta-L-rhamnose <=> dTDP-L-rhamnose. dTDP-L-rhamnose + NADP+ <=> dTDP-4-dehydro-beta-L-rhamnose + NADPH + H+ (R02777, EC 1.1.1.133). Catalysed by dTDP-4-dehydrorhamnose reductase: rfbD (H7A79_1817).

[Glycogen biosynthesis, glucose-1P => glycogen/starch (module M00854, complete in this genome)]
(1) D-Glucose 1-phosphate <=> UDP-glucose. UTP + D-Glucose 1-phosphate <=> Diphosphate + UDP-glucose (R00289, EC 2.7.7.9). Catalysed by UTP--glucose-1-phosphate uridylyltransferase: galU (H7A79_0357).
(2) UDP-glucose <=> Amylose. Reaction R00292. No gene is listed for this step.
(3) From the substrate of step 1: D-Glucose 1-phosphate <=> ADP-glucose. ATP + D-Glucose 1-phosphate <=> Diphosphate + ADP-glucose (R00948, EC 2.7.7.27). Catalysed by glucose-1-phosphate adenylyltransferase: glgC (H7A79_1434).
(4) ADP-glucose <=> Amylose. ADP-glucose + Amylose <=> ADP + Amylose (R02421, EC 2.4.1.21). Catalysed by starch synthase: glgA (H7A79_1433).
(5) Amylose <=> Starch (R02110, EC 2.4.1.18). Catalysed by 1,4-alpha-glucan branching enzyme: malQ (H7A79_1437).

[Lipoic acid biosynthesis, plants and bacteria, octanoyl-ACP => dihydrolipoyl-E2/H (module M00881, complete in this genome)]
(1) Octanoyl-[acp] <=> [Lipoyl-carrier protein E2]-N6-octanoyl-L-lysine. Octanoyl-[acp] + Lipoyl-carrier protein E2 <=> [Lipoyl-carrier protein E2]-N6-octanoyl-L-lysine + Acyl-carrier protein (R12427, EC 2.3.1.181). Catalysed by lipoyl(octanoyl) transferase: lipB (H7A79_0941).
(2) [Lipoyl-carrier protein E2]-N6-octanoyl-L-lysine <=> Enzyme N6-(dihydrolipoyl)lysine. [Lipoyl-carrier protein E2]-N6-octanoyl-L-lysine + [Fe-S] cluster scaffold protein carrying a [4Fe-4S]2+ cluster + 2 S-Adenosyl-L-methionine + 2 Reduced [2Fe-2S] ferredoxin + 8 H+ <=> Enzyme N6-(dihydrolipoyl)lysine + [Fe-S] cluster scaffold protein + 2 Hydrogen sulfide + 4 Fe2+ + 2 L-Methionine + 2 5'-Deoxyadenosine + 2 Oxidized [2Fe-2S] ferredoxin (R12423, EC 2.8.1.8). Catalysed by lipoyl synthase: lipA (H7A79_0942).
(3) From the substrate of step 1: Octanoyl-[acp] <=> [Glycine cleavage system H]-N6-octanoyl-L-lysine. Octanoyl-[acp] + Glycine cleavage system H <=> [Glycine cleavage system H]-N6-octanoyl-L-lysine + Acyl-carrier protein (R12428, EC 2.3.1.181). Catalysed by lipoyl(octanoyl) transferase: lipB.
(4) [Glycine cleavage system H]-N6-octanoyl-L-lysine <=> Dihydrolipoylprotein. [Glycine cleavage system H]-N6-octanoyl-L-lysine + [Fe-S] cluster scaffold protein carrying a [4Fe-4S]2+ cluster + 2 S-Adenosyl-L-methionine + 2 Reduced [2Fe-2S] ferredoxin + 8 H+ <=> Dihydrolipoylprotein + [Fe-S] cluster scaffold protein + 2 Hydrogen sulfide + 4 Fe2+ + 2 L-Methionine + 2 5'-Deoxyadenosine + 2 Oxidized [2Fe-2S] ferredoxin (R12424, EC 2.8.1.8). Catalysed by lipoyl synthase: lipA.

[UDP-MurNAc biosynthesis, anhMurNAc => UDP-MurNAc (module M00996, complete in this genome)]
(1) 1,6-Anhydro-N-acetyl-beta-muramate <=> N-Acetylmuramic acid 6-phosphate. ATP + 1,6-Anhydro-N-acetyl-beta-muramate + H2O <=> ADP + N-Acetylmuramic acid 6-phosphate (R12755, EC 2.7.1.170). Catalysed by anhydro-N-acetylmuramic acid kinase: H7A79_1466.
(2) N-Acetylmuramic acid 6-phosphate <=> N-Acetylmuramate. N-Acetylmuramic acid 6-phosphate + H2O <=> N-Acetylmuramate + Orthophosphate (R11785, EC 3.1.3.105). Catalysed by N-acetyl-D-muramate 6-phosphate phosphatase: H7A79_2349.
(3) N-Acetylmuramate <=> N-Acetylmuramic acid alpha-1-phosphate. N-Acetylmuramate + ATP <=> N-Acetylmuramic acid alpha-1-phosphate + ADP (R11024, EC 2.7.1.221). Catalysed by N-acetylmuramate 1-kinase: H7A79_0433.
(4) N-Acetylmuramic acid alpha-1-phosphate <=> UDP-N-acetylmuramate. N-Acetylmuramic acid alpha-1-phosphate + UTP <=> UDP-N-acetylmuramate + Diphosphate (R11025, EC 2.7.7.99). Catalysed by N-acetyl-alpha-D-muramate 1-phosphate uridylyltransferase: H7A79_1694.

[Phenylalanine biosynthesis, chorismate => phenylpyruvate => phenylalanine (module M00024, complete in this genome)]
(1) Chorismate <=> Prephenate (R01715, EC 5.4.99.5). Catalysed by chorismate mutase / prephenate dehydratase: pheA (H7A79_2444).
(2) Prephenate <=> Phenylpyruvate. Prephenate <=> Phenylpyruvate + H2O + CO2 (R01373, EC 4.2.1.51). Catalysed by chorismate mutase / prephenate dehydratase: pheA.
(3) Phenylpyruvate <=> L-Phenylalanine. L-Phenylalanine + 2-Oxoglutarate <=> Phenylpyruvate + L-Glutamate (R00694, EC 2.6.1.1, 2.6.1.57, 2.6.1.9). Catalysed by aspartate aminotransferase: H7A79_1431; histidinol-phosphate aminotransferase: hisC; aromatic-amino-acid transaminase: H7A79_1169.

[Tyrosine biosynthesis, chorismate => HPP => tyrosine (module M00025, complete in this genome)]
(1) Chorismate <=> Prephenate. Reaction R01715 (pheA), as in step 1 of module M00024.
(2) Prephenate <=> 3-(4-Hydroxyphenyl)pyruvate. Prephenate + NAD+ <=> 3-(4-Hydroxyphenyl)pyruvate + CO2 + NADH + H+ (R01728, EC 1.3.1.12). Catalysed by prephenate dehydrogenase: H7A79_0827.
(3) 3-(4-Hydroxyphenyl)pyruvate <=> L-Tyrosine. L-Tyrosine + 2-Oxoglutarate <=> 3-(4-Hydroxyphenyl)pyruvate + L-Glutamate (R00734, EC 2.6.1.1, 2.6.1.57, 2.6.1.9). Catalysed by aspartate aminotransferase: H7A79_1431; histidinol-phosphate aminotransferase: hisC; aromatic-amino-acid transaminase: H7A79_1169.

[Proline biosynthesis, glutamate => proline (module M00015, complete in this genome)]
(1) L-Glutamate <=> L-Glutamyl 5-phosphate. ATP + L-Glutamate <=> ADP + L-Glutamyl 5-phosphate (R00239, EC 2.7.2.11). Catalysed by glutamate 5-kinase: proB (H7A79_2064).
(2) L-Glutamyl 5-phosphate <=> L-Glutamate 5-semialdehyde. L-Glutamate 5-semialdehyde + Orthophosphate + NADP+ <=> L-Glutamyl 5-phosphate + NADPH + H+ (R03313, EC 1.2.1.41). Catalysed by glutamate-5-semialdehyde dehydrogenase: proA (H7A79_2652).
(3) L-Glutamate 5-semialdehyde <=> (S)-1-Pyrroline-5-carboxylate. L-Glutamate 5-semialdehyde <=> (S)-1-Pyrroline-5-carboxylate + H2O (R03314). Non-enzymatic.
